Cholesterol metabolism in Mycobacterium abscessus 5S 1215
Subsystem of AGORA2 Mycobacterium abscessus 5S 1215, a genome-scale metabolic model of Mycobacterium abscessus 5S 1215, version 2.01. It holds 3 reactions and 2 genes.
Reactions are grouped by the subsystem they have in other AGORA2 strains.

- Dimethylallyl diphosphate + Isopentenyl diphosphate → Geranyl diphosphate + Diphosphate in the cytoplasm. Dimethylallyltranstransferase (EC 2.5.1.1), encoded by HJ84_RS22160 and unknown genes.
- Geranyl diphosphate + Isopentenyl diphosphate → Farnesyl diphosphate + Diphosphate in the cytoplasm. Geranyltranstransferase (EC 2.5.1.10), encoded by HJ84_RS09445 or (unknown gene and HJ84_RS22160 and unknown genes.
- Farnesyl diphosphate + Isopentenyl diphosphate → 2-trans,6-trans,10-trans-geranylgeranyl diphosphate(3-) + Diphosphate in the cytoplasm. Farnesyltranstransferase (EC 2.5.1.29), encoded by HJ84_RS09445 or HJ84_RS22160.